Efferocytosis - Rhodopseudomonas palustris BisB5
KEGG pathway rpd04148
Organism: Rhodopseudomonas palustris BisB5 (Prokaryotes > Bacteria > Alphaproteobacteria > Rhodopseudomonas)
Derived from the reference map by orthology, which does not show that the pathway is active here.
Class: Cellular Processes > Transport and catabolism

[Genes]
  RPD_1302: Ubiquinol-cytochrome c reductase, iron-sulfur subunit [K00411; EC 7.1.1.8]
  RPD_4204: Ubiquinol-cytochrome c reductase, iron-sulfur subunit [K00411; EC 7.1.1.8]
  RPD_0950: arginase [K01476; EC 3.5.3.1]
  RPD_0856: ornithine decarboxylase [K01581; EC 4.1.1.17]
